Mus musculus (SchroederLabWSU/ecMMU1868-TPS): Transport, endoplasmic reticular (part 2 of 2)
Organism: Mus musculus
367 reactions and 16 genes.

reaction | equation | compartment | EC | gene rule | PMID
Ceramide transport protein | N-Acylsphingosine [cytoplasm] => N-Acylsphingosine [endoplasmic_reticulum] | several | - | Cert1 | -
Ceramide transport protein (reversible) | N-Acylsphingosine [endoplasmic_reticulum] => N-Acylsphingosine [cytoplasm] | several | - | Cert1 | -
Ceramide transport protein | D-Glucosyl-N-Acylsphingosine [cytoplasm] => D-Glucosyl-N-Acylsphingosine [endoplasmic_reticulum] | several | - | Cert1 | -
Ceramide transport protein (reversible) | D-Glucosyl-N-Acylsphingosine [endoplasmic_reticulum] => D-Glucosyl-N-Acylsphingosine [cytoplasm] | several | - | Cert1 | -
Choline intracellular transport | Choline [endoplasmic_reticulum] => Choline [cytoplasm] | several | - | - | -
Choline intracellular transport (reversible) | Choline [cytoplasm] => Choline [endoplasmic_reticulum] | several | - | - | -
Transport of cholesterol into the cytosol | Cholesterol [endoplasmic_reticulum] => Cholesterol [cytoplasm] | several | - | - | -
Transport of cholesterol into the cytosol (reversible) | Cholesterol [cytoplasm] => Cholesterol [endoplasmic_reticulum] | several | - | - | -
Vesicular Transport (reversible) | Cholesterol [endoplasmic_reticulum] => Cholesterol [lysosome] | several | - | - | -
Vesicular Transport | Cholesterol [lysosome] => Cholesterol [endoplasmic_reticulum] | several | - | - | -
Transport of Cocaine, Endoplasmic Reticulum | Cocaine [cytoplasm] => Cocaine [endoplasmic_reticulum] | several | - | - | -
Transport of Cocaine, Endoplasmic Reticulum (reversible) | Cocaine [endoplasmic_reticulum] => Cocaine [cytoplasm] | several | - | - | -
Intracellular Transport of Cortisone | Cortisone [endoplasmic_reticulum] => Cortisone [cytoplasm] | several | - | - | -
Intracellular Transport of Cortisone (reversible) | Cortisone [cytoplasm] => Cortisone [endoplasmic_reticulum] | several | - | - | -
Cortisol intracellular transport | Cortisol [cytoplasm] => Cortisol [endoplasmic_reticulum] | several | - | - | -
Cortisol intracellular transport (reversible) | Cortisol [endoplasmic_reticulum] => Cortisol [cytoplasm] | several | - | - | -
Dehydroepiandrosterone transport | 3Beta-Hydroxyandrost-5-En-17-One [endoplasmic_reticulum] => 3Beta-Hydroxyandrost-5-En-17-One [cytoplasm] | several | - | - | -
Dehydroepiandrosterone transport (reversible) | 3Beta-Hydroxyandrost-5-En-17-One [cytoplasm] => 3Beta-Hydroxyandrost-5-En-17-One [endoplasmic_reticulum] | several | - | - | -
Xenobiotic transport | Hydroxylated Ebastine [endoplasmic_reticulum] => Hydroxylated Ebastine [cytoplasm] | several | - | - | -
Xenobiotic transport (reversible) | Hydroxylated Ebastine [cytoplasm] => Hydroxylated Ebastine [endoplasmic_reticulum] | several | - | - | -
Xenobiotic transport | Ebastine [endoplasmic_reticulum] => Ebastine [cytoplasm] | several | - | - | -
Xenobiotic transport (reversible) | Ebastine [cytoplasm] => Ebastine [endoplasmic_reticulum] | several | - | - | -
Transport of Succinic Semialdehyde, Mitochondrial | Ecgoninium Methyl Ester [endoplasmic_reticulum] => Ecgoninium Methyl Ester [cytoplasm] | several | - | - | -
Transport of Succinic Semialdehyde, Mitochondrial (reversible) | Ecgoninium Methyl Ester [cytoplasm] => Ecgoninium Methyl Ester [endoplasmic_reticulum] | several | - | - | -
Glucuronidated compound transport | 17Beta-Estradiol 3-Glucosiduronic Acid [cytoplasm] => 17Beta-Estradiol 3-Glucosiduronic Acid [endoplasmic_reticulum] | several | - | - | -
Glucuronidated compound transport (reversible) | 17Beta-Estradiol 3-Glucosiduronic Acid [endoplasmic_reticulum] => 17Beta-Estradiol 3-Glucosiduronic Acid [cytoplasm] | several | - | - | -
Estradiol intracellular transport | Estradiol [endoplasmic_reticulum] => Estradiol [cytoplasm] | several | - | - | -
Estradiol intracellular transport (reversible) | Estradiol [cytoplasm] => Estradiol [endoplasmic_reticulum] | several | - | - | -
Glucuronidated compound transport | 16-Glucuronide-Estriol [cytoplasm] => 16-Glucuronide-Estriol [endoplasmic_reticulum] | several | - | - | -
Glucuronidated compound transport (reversible) | 16-Glucuronide-Estriol [endoplasmic_reticulum] => 16-Glucuronide-Estriol [cytoplasm] | several | - | - | -
Estriol intracellular transport | Estriol [endoplasmic_reticulum] => Estriol [cytoplasm] | several | - | - | -
Estriol intracellular transport (reversible) | Estriol [cytoplasm] => Estriol [endoplasmic_reticulum] | several | - | - | -
Glucuronidated compound transport | Estrone 3-Glucosiduronic Acid [cytoplasm] => Estrone 3-Glucosiduronic Acid [endoplasmic_reticulum] | several | - | - | -
Glucuronidated compound transport (reversible) | Estrone 3-Glucosiduronic Acid [endoplasmic_reticulum] => Estrone 3-Glucosiduronic Acid [cytoplasm] | several | - | - | -
Estrone intracellular transport | Estrone [endoplasmic_reticulum] => Estrone [cytoplasm] | several | - | - | -
Estrone intracellular transport (reversible) | Estrone [cytoplasm] => Estrone [endoplasmic_reticulum] | several | - | - | -
FOR transporter, endoplasmic reticulum | Formate [cytoplasm] => Formate [endoplasmic_reticulum] | several | - | - | -
FOR transporter, endoplasmic reticulum (reversible) | Formate [endoplasmic_reticulum] => Formate [cytoplasm] | several | - | - | -
Transport of Farnesyl diphosphate into the endoplasmic reticulum | Farnesyl Diphosphate [cytoplasm] => Farnesyl Diphosphate [endoplasmic_reticulum] | several | - | - | -
Transport of Farnesyl diphosphate into the endoplasmic reticulum (reversible) | Farnesyl Diphosphate [endoplasmic_reticulum] => Farnesyl Diphosphate [cytoplasm] | several | - | - | -
Glucose 6-phosphate, inorganic phosphate antiport, endoplasmic reticular transport | D-Glucose 6-Phosphate [cytoplasm] + Orthophosphate [endoplasmic_reticulum] => D-Glucose 6-Phosphate [endoplasmic_reticulum] + Orthophosphate [cytoplasm] | several | - | Slc37a4 | -
Glucose 6 phosphate endoplasmic reticular transport via diffusion (reversible) | D-Glucose 6-Phosphate [endoplasmic_reticulum] => D-Glucose 6-Phosphate [cytoplasm] | several | - | Slc37a4 | -
Glucose 6 phosphate endoplasmic reticular transport via diffusion | D-Glucose 6-Phosphate [cytoplasm] => D-Glucose 6-Phosphate [endoplasmic_reticulum] | several | - | Slc37a4 | -
Galactocerebroside Intracellular Transport | D-Galactosyl-N-Acylsphingosine [cytoplasm] => D-Galactosyl-N-Acylsphingosine [endoplasmic_reticulum] | several | - | - | -
Galactocerebroside Intracellular Transport (reversible) | D-Galactosyl-N-Acylsphingosine [endoplasmic_reticulum] => D-Galactosyl-N-Acylsphingosine [cytoplasm] | several | - | - | -
D-glucurono-6,3-lactone transport, endoplasmic reticulum | D-Glucurono-6,3-Lactone [cytoplasm] => D-Glucurono-6,3-Lactone [endoplasmic_reticulum] | several | - | - | -
D-glucurono-6,3-lactone transport, endoplasmic reticulum (reversible) | D-Glucurono-6,3-Lactone [endoplasmic_reticulum] => D-Glucurono-6,3-Lactone [cytoplasm] | several | - | - | -
Glucose transport, endoplasmic reticulum | D-Glucose [cytoplasm] => D-Glucose [endoplasmic_reticulum] | several | - | - | -
Glucose transport, endoplasmic reticulum (reversible) | D-Glucose [endoplasmic_reticulum] => D-Glucose [cytoplasm] | several | - | - | -
Intracellular transport | L-Glutamate [cytoplasm] => L-Glutamate [endoplasmic_reticulum] | several | - | - | -
Intracellular transport (reversible) | L-Glutamate [endoplasmic_reticulum] => L-Glutamate [cytoplasm] | several | - | - | -
Glutathione transport via diffusion | Reduced Glutathione [cytoplasm] => Reduced Glutathione [endoplasmic_reticulum] | several | - | - | -
Glutathione transport via diffusion (reversible) | Reduced Glutathione [endoplasmic_reticulum] => Reduced Glutathione [cytoplasm] | several | - | - | -
Hydroxylated estrogen derivative transport | 4-Hydroxyestradiol [cytoplasm] => 4-Hydroxyestradiol [endoplasmic_reticulum] | several | - | - | -
Hydroxylated estrogen derivative transport (reversible) | 4-Hydroxyestradiol [endoplasmic_reticulum] => 4-Hydroxyestradiol [cytoplasm] | several | - | - | -
HMR 0020 | 0.0001 Pooled cholesterol ester [cytoplasm] => 0.0001 Pooled cholesterol ester [endoplasmic_reticulum] | several | - | - | -
HMR 0020 (reversible) | 0.0001 Pooled cholesterol ester [endoplasmic_reticulum] => 0.0001 Pooled cholesterol ester [cytoplasm] | several | - | - | -
HMR 0467 | 1-Phosphatidyl-1D-Myo-Inositol [cytoplasm] => 1-Phosphatidyl-1D-Myo-Inositol [endoplasmic_reticulum] | several | - | - | -
HMR 0467 (reversible) | 1-Phosphatidyl-1D-Myo-Inositol [endoplasmic_reticulum] => 1-Phosphatidyl-1D-Myo-Inositol [cytoplasm] | several | - | - | -
HMR 0771 | Sphingomyelin [cytoplasm] => Sphingomyelin [endoplasmic_reticulum] | several | - | - | -
HMR 0771 (reversible) | Sphingomyelin [endoplasmic_reticulum] => Sphingomyelin [cytoplasm] | several | - | - | -
HMR 1306 | Prostaglandin-G2 [cytoplasm] => Prostaglandin-G2 [endoplasmic_reticulum] | several | - | - | -
HMR 1306 (reversible) | Prostaglandin-G2 [endoplasmic_reticulum] => Prostaglandin-G2 [cytoplasm] | several | - | - | -
HMR 1311 | Prostaglandin H2 [cytoplasm] => Prostaglandin H2 [endoplasmic_reticulum] | several | - | - | -
HMR 1311 (reversible) | Prostaglandin H2 [endoplasmic_reticulum] => Prostaglandin H2 [cytoplasm] | several | - | - | -
HMR 1316 | 9S,11,15S-Trihydroxy-Thromboxa-5Z,13E-Dien-1-Oic Acid [cytoplasm] => 9S,11,15S-Trihydroxy-Thromboxa-5Z,13E-Dien-1-Oic Acid [endoplasmic_reticulum] | several | - | - | -
HMR 1316 (reversible) | 9S,11,15S-Trihydroxy-Thromboxa-5Z,13E-Dien-1-Oic Acid [endoplasmic_reticulum] => 9S,11,15S-Trihydroxy-Thromboxa-5Z,13E-Dien-1-Oic Acid [cytoplasm] | several | - | - | -
HMR 1331 | Prostaglandin D2 [cytoplasm] => Prostaglandin D2 [endoplasmic_reticulum] | several | - | - | -
HMR 1331 (reversible) | Prostaglandin D2 [endoplasmic_reticulum] => Prostaglandin D2 [cytoplasm] | several | - | - | -
Prostaglandin-Endoperoxide Synthase | 2 Prostaglandin G1 [cytoplasm] => 2 Prostaglandin H1 [cytoplasm] + Oxygen [endoplasmic_reticulum] | several | - | Ptgs2 | -
Prostaglandin-Endoperoxide Synthase (reversible) | 2 Prostaglandin H1 [cytoplasm] + Oxygen [endoplasmic_reticulum] => 2 Prostaglandin G1 [cytoplasm] | several | - | Ptgs2 | -
Prostaglandin-Endoperoxide Synthase | 2 Prostaglandin G1 [cytoplasm] => 2 Prostaglandin H1 [cytoplasm] + Oxygen [endoplasmic_reticulum] | several | - | Ptgs1 | -
Prostaglandin-Endoperoxide Synthase (reversible) | 2 Prostaglandin H1 [cytoplasm] + Oxygen [endoplasmic_reticulum] => 2 Prostaglandin G1 [cytoplasm] | several | - | Ptgs1 | -
7Alpha-Hydroxycholest-4-En-3-One 12Alpha-Hydroxylase | (25R)-3Alpha,7Alpha,12Alpha-Trihydroxy-5Beta-Cholestan-26-Oyl Coenzyme A [cytoplasm] => (25R)-3Alpha,7Alpha,12Alpha-Trihydroxy-5Beta-Cholestan-26-Oyl Coenzyme A [endoplasmic_reticulum] | several | - | Cyp8b1 | -
7Alpha-Hydroxycholest-4-En-3-One 12Alpha-Hydroxylase (reversible) | (25R)-3Alpha,7Alpha,12Alpha-Trihydroxy-5Beta-Cholestan-26-Oyl Coenzyme A [endoplasmic_reticulum] => (25R)-3Alpha,7Alpha,12Alpha-Trihydroxy-5Beta-Cholestan-26-Oyl Coenzyme A [cytoplasm] | several | - | Cyp8b1 | -
HMR 2569 | Timnodonic Acid C20:5, N-3 [cytoplasm] => Timnodonic Acid C20:5, N-3 [endoplasmic_reticulum] | several | - | - | -
HMR 2569 (reversible) | Timnodonic Acid C20:5, N-3 [endoplasmic_reticulum] => Timnodonic Acid C20:5, N-3 [cytoplasm] | several | - | - | -
HMR 3953 | 6-Phospho-D-Gluconate [cytoplasm] => 6-Phospho-D-Gluconate [endoplasmic_reticulum] | several | - | - | -
HMR 3953 (reversible) | 6-Phospho-D-Gluconate [endoplasmic_reticulum] => 6-Phospho-D-Gluconate [cytoplasm] | several | - | - | -
HMR 6385 | Uridine-5'-Diphosphate-D-Galactose [cytoplasm] + Uridine-5'-Monophosphate [endoplasmic_reticulum] => Uridine-5'-Diphosphate-D-Galactose [endoplasmic_reticulum] + Uridine-5'-Monophosphate [cytoplasm] | several | - | Slc35a2 | -
UDPGlcA endoplasmic reticulum transport via UMP antiport | Uridine-5'-Diphosphate-Glucuronate [endoplasmic_reticulum] + Uridine-5'-Monophosphate [cytoplasm] => Uridine-5'-Diphosphate-Glucuronate [cytoplasm] + Uridine-5'-Monophosphate [endoplasmic_reticulum] | several | - | Slc35d1 | -
UDPGlcA endoplasmic reticulum transport via UMP antiport (reversible) | Uridine-5'-Diphosphate-Glucuronate [cytoplasm] + Uridine-5'-Monophosphate [endoplasmic_reticulum] => Uridine-5'-Diphosphate-Glucuronate [endoplasmic_reticulum] + Uridine-5'-Monophosphate [cytoplasm] | several | - | Slc35d1 | -
Utilized transport (reversible) | Uridine-5'-Diphosphate-Glucuronate [endoplasmic_reticulum] => Uridine-5'-Diphosphate-Glucuronate [cytoplasm] | several | - | - | -
Utilized transport | Uridine-5'-Diphosphate-Glucuronate [cytoplasm] => Uridine-5'-Diphosphate-Glucuronate [endoplasmic_reticulum] | several | - | - | -
UDP-Glc endoplasmic reticulum transport via CMP antiport (reversible) | Uridine-5'-Diphosphate-Glucose [endoplasmic_reticulum] + Uridine-5'-Monophosphate [cytoplasm] => Uridine-5'-Diphosphate-Glucose [cytoplasm] + Uridine-5'-Monophosphate [endoplasmic_reticulum] | several | - | - | -
UDP-Glc endoplasmic reticulum transport via CMP antiport | Uridine-5'-Diphosphate-Glucose [cytoplasm] + Uridine-5'-Monophosphate [endoplasmic_reticulum] => Uridine-5'-Diphosphate-Glucose [endoplasmic_reticulum] + Uridine-5'-Monophosphate [cytoplasm] | several | - | - | -
Postulated transport reaction (reversible) | Uridine-5'-Diphosphate-Glucose [endoplasmic_reticulum] => Uridine-5'-Diphosphate-Glucose [cytoplasm] | several | - | - | -
Postulated transport reaction | Uridine-5'-Diphosphate-Glucose [cytoplasm] => Uridine-5'-Diphosphate-Glucose [endoplasmic_reticulum] | several | - | - | -
UDP-Xyl endoplasmic reticular transport via CMP antiport (reversible) | Uridine-5'-Diphosphate-Alpha-D-Xylose [endoplasmic_reticulum] + Uridine-5'-Monophosphate [cytoplasm] => Uridine-5'-Diphosphate-Alpha-D-Xylose [cytoplasm] + Uridine-5'-Monophosphate [endoplasmic_reticulum] | several | - | - | -
UDP-Xyl endoplasmic reticular transport via CMP antiport | Uridine-5'-Diphosphate-Alpha-D-Xylose [cytoplasm] + Uridine-5'-Monophosphate [endoplasmic_reticulum] => Uridine-5'-Diphosphate-Alpha-D-Xylose [endoplasmic_reticulum] + Uridine-5'-Monophosphate [cytoplasm] | several | - | - | -
UMP transport (ER) | Uridine-5'-Monophosphate [cytoplasm] => Uridine-5'-Monophosphate [endoplasmic_reticulum] | several | - | - | -
UMP transport (ER) (reversible) | Uridine-5'-Monophosphate [endoplasmic_reticulum] => Uridine-5'-Monophosphate [cytoplasm] | several | - | - | -
Drug/Metabolite Transporter (DMT) TCDB:2.A.7.12.7 | Uridine-5'-Diphosphate-N-Acetyl-Alpha-D-Glucosamine [cytoplasm] + Uridine-5'-Monophosphate [endoplasmic_reticulum] => Uridine-5'-Diphosphate-N-Acetyl-Alpha-D-Glucosamine [endoplasmic_reticulum] + Uridine-5'-Monophosphate [cytoplasm] | several | - | Slc35a3 | -
HMR 6629 | Retinol [cytoplasm] => Retinol [endoplasmic_reticulum] | several | - | - | -
HMR 6629 (reversible) | Retinol [endoplasmic_reticulum] => Retinol [cytoplasm] | several | - | - | -
HMR 7944 | Estrone 3-Sulfate [cytoplasm] => Estrone 3-Sulfate [endoplasmic_reticulum] | several | - | - | -
HMR 7944 (reversible) | Estrone 3-Sulfate [endoplasmic_reticulum] => Estrone 3-Sulfate [cytoplasm] | several | - | - | -
HMR 7947 | Pregnenolone Sulfate [cytoplasm] => Pregnenolone Sulfate [endoplasmic_reticulum] | several | - | - | -
HMR 7947 (reversible) | Pregnenolone Sulfate [endoplasmic_reticulum] => Pregnenolone Sulfate [cytoplasm] | several | - | - | -
HMR 7949 | Cholesterol Sulfate [cytoplasm] => Cholesterol Sulfate [endoplasmic_reticulum] | several | - | - | -
HMR 7949 (reversible) | Cholesterol Sulfate [endoplasmic_reticulum] => Cholesterol Sulfate [cytoplasm] | several | - | - | -
HMR 9626 | Sulfate [endoplasmic_reticulum] => Sulfate [cytoplasm] | several | - | - | -
HMR 9626 (reversible) | Sulfate [cytoplasm] => Sulfate [endoplasmic_reticulum] | several | - | - | -
HMR 9627 | Galactosyl Glucosyl Ceramide [endoplasmic_reticulum] => Galactosyl Glucosyl Ceramide [cytoplasm] | several | - | - | -
HMR 9627 (reversible) | Galactosyl Glucosyl Ceramide [cytoplasm] => Galactosyl Glucosyl Ceramide [endoplasmic_reticulum] | several | - | - | -
HMR 9628 | Glutathione Disulfide (Oxidized Glutathione) [endoplasmic_reticulum] => Glutathione Disulfide (Oxidized Glutathione) [cytoplasm] | several | - | - | -
HMR 9628 (reversible) | Glutathione Disulfide (Oxidized Glutathione) [cytoplasm] => Glutathione Disulfide (Oxidized Glutathione) [endoplasmic_reticulum] | several | - | - | -
HMR 9629 | Glycophosphatidylinositol (Gpi) Signal Sequence (C-Terminal Peptide) [endoplasmic_reticulum] => Glycophosphatidylinositol (Gpi) Signal Sequence (C-Terminal Peptide) [cytoplasm] | several | - | - | -
HMR 9629 (reversible) | Glycophosphatidylinositol (Gpi) Signal Sequence (C-Terminal Peptide) [cytoplasm] => Glycophosphatidylinositol (Gpi) Signal Sequence (C-Terminal Peptide) [endoplasmic_reticulum] | several | - | - | -
HMR 9630 | M3Gacpail Prot Heparan Sulfate [endoplasmic_reticulum] => M3Gacpail Prot Heparan Sulfate [cytoplasm] | several | - | - | -
HMR 9630 (reversible) | M3Gacpail Prot Heparan Sulfate [cytoplasm] => M3Gacpail Prot Heparan Sulfate [endoplasmic_reticulum] | several | - | - | -
HMR 9631 | ({[(mannosyl),(phosphoethanolaminyl)]-dimannosyl},{phosphoethanolaminyl})-mannosyl-glucosaminyl-acylphosphatidylinositol-Protein (M4B) [endoplasmic_reticulum] => ({[(mannosyl),(phosphoethanolaminyl)]-dimannosyl},{phosphoethanolaminyl})-mannosyl-glucosaminyl-acylphosphatidylinositol-Protein (M4B) [cytoplasm] | several | - | - | -
HMR 9631 (reversible) | ({[(mannosyl),(phosphoethanolaminyl)]-dimannosyl},{phosphoethanolaminyl})-mannosyl-glucosaminyl-acylphosphatidylinositol-Protein (M4B) [cytoplasm] => ({[(mannosyl),(phosphoethanolaminyl)]-dimannosyl},{phosphoethanolaminyl})-mannosyl-glucosaminyl-acylphosphatidylinositol-Protein (M4B) [endoplasmic_reticulum] | several | - | - | -
HMR 9634 | Ethanolamine Phosphate [endoplasmic_reticulum] => Ethanolamine Phosphate [cytoplasm] | several | - | - | -
HMR 9634 (reversible) | Ethanolamine Phosphate [cytoplasm] => Ethanolamine Phosphate [endoplasmic_reticulum] | several | - | - | -
HMR 9716 | Deoxycholoyl Coenzyme A [endoplasmic_reticulum] => Deoxycholoyl Coenzyme A [cytoplasm] | several | - | - | -
HMR 9716 (reversible) | Deoxycholoyl Coenzyme A [cytoplasm] => Deoxycholoyl Coenzyme A [endoplasmic_reticulum] | several | - | - | -
Transport of 5-HPETE into the enterocytes | 2 5(S)-Hydroperoxyeicosatetraenoic Acid [cytoplasm] => 2 5(S)-Hydroperoxyeicosatetraenoic Acid [endoplasmic_reticulum] | several | - | Fabp1 | -
Transport of 5-HPETE into the enterocytes (reversible) | 2 5(S)-Hydroperoxyeicosatetraenoic Acid [endoplasmic_reticulum] => 2 5(S)-Hydroperoxyeicosatetraenoic Acid [cytoplasm] | several | - | Fabp1 | -
Leukotriene intracellular transport | Leukotriene A4 [cytoplasm] => Leukotriene A4 [endoplasmic_reticulum] | several | - | - | -
Leukotriene intracellular transport (reversible) | Leukotriene A4 [endoplasmic_reticulum] => Leukotriene A4 [cytoplasm] | several | - | - | -
Leukotriene intracellular transport | Leukotriene B4 [cytoplasm] => Leukotriene B4 [endoplasmic_reticulum] | several | - | - | -
Leukotriene intracellular transport (reversible) | Leukotriene B4 [endoplasmic_reticulum] => Leukotriene B4 [cytoplasm] | several | - | - | -
Leukotriene intracellular transport | Leukotriene D4 [cytoplasm] => Leukotriene D4 [endoplasmic_reticulum] | several | - | - | -
Leukotriene intracellular transport (reversible) | Leukotriene D4 [endoplasmic_reticulum] => Leukotriene D4 [cytoplasm] | several | - | - | -
Transport of 5Alpha-Cholest-7-En-3Beta-Ol, Endoplasmatic Reticulum | 5Alpha-Cholest-7-En-3Beta-Ol [cytoplasm] => 5Alpha-Cholest-7-En-3Beta-Ol [endoplasmic_reticulum] | several | - | - | -
Transport of 5Alpha-Cholest-7-En-3Beta-Ol, Endoplasmatic Reticulum (reversible) | 5Alpha-Cholest-7-En-3Beta-Ol [endoplasmic_reticulum] => 5Alpha-Cholest-7-En-3Beta-Ol [cytoplasm] | several | - | - | -
Phosphatidate scramblase | Phosphatidate [cytoplasm] => Phosphatidate [endoplasmic_reticulum] | several | - | - | -
Phosphatidate scramblase (reversible) | Phosphatidate [endoplasmic_reticulum] => Phosphatidate [cytoplasm] | several | - | - | -
Transport of Lysophosphatidylethanolamine | 2 Phosphatidylethanolamine [cytoplasm] => 2 Phosphatidylethanolamine [endoplasmic_reticulum] | several | - | Fabp1 | -
Transport of Lysophosphatidylethanolamine (reversible) | 2 Phosphatidylethanolamine [endoplasmic_reticulum] => 2 Phosphatidylethanolamine [cytoplasm] | several | - | Fabp1 | -
Phosphatidylethanolamine scramblase | Phosphatidylethanolamine [cytoplasm] => Phosphatidylethanolamine [endoplasmic_reticulum] | several | - | - | -
Phosphatidylethanolamine scramblase (reversible) | Phosphatidylethanolamine [endoplasmic_reticulum] => Phosphatidylethanolamine [cytoplasm] | several | - | - | -
Transport of Palmitoyl Coenzyme A | 2 Palmitoyl Coenzyme A (N-C16:0 Coenzyme A) [cytoplasm] => 2 Palmitoyl Coenzyme A (N-C16:0 Coenzyme A) [endoplasmic_reticulum] | several | - | Fabp1 | -
Transport of Palmitoyl Coenzyme A (reversible) | 2 Palmitoyl Coenzyme A (N-C16:0 Coenzyme A) [endoplasmic_reticulum] => 2 Palmitoyl Coenzyme A (N-C16:0 Coenzyme A) [cytoplasm] | several | - | Fabp1 | -
Pregnenolone intracellular transport | Pregnenolone [cytoplasm] => Pregnenolone [endoplasmic_reticulum] | several | - | - | -
Pregnenolone intracellular transport (reversible) | Pregnenolone [endoplasmic_reticulum] => Pregnenolone [cytoplasm] | several | - | - | -
Transport of Prostaglandin E2, Endoplasmatic Reticulum | Prostaglandin E2 [endoplasmic_reticulum] => Prostaglandin E2 [cytoplasm] | several | - | - | -
Transport of Prostaglandin E2, Endoplasmatic Reticulum (reversible) | Prostaglandin E2 [cytoplasm] => Prostaglandin E2 [endoplasmic_reticulum] | several | - | - | -
Prostaglandin I2 transport (ER) | Prostaglandin I2 [cytoplasm] => Prostaglandin I2 [endoplasmic_reticulum] | several | - | - | -
Prostaglandin I2 transport (ER) (reversible) | Prostaglandin I2 [endoplasmic_reticulum] => Prostaglandin I2 [cytoplasm] | several | - | - | -
Fatty Acid Intracellular Transport | 0.0001 Total fatty acid [cytoplasm] => 0.0001 Total fatty acid [endoplasmic_reticulum] | several | - | - | -
Fatty Acid Intracellular Transport (reversible) | 0.0001 Total fatty acid [endoplasmic_reticulum] => 0.0001 Total fatty acid [cytoplasm] | several | - | - | -
Sphinganine 1 phosphate endoplasmic reticular transport | (2S,3R)-2-Azaniumyl-3-Hydroxyoctadecyl Phosphate [cytoplasm] => (2S,3R)-2-Azaniumyl-3-Hydroxyoctadecyl Phosphate [endoplasmic_reticulum] | several | - | - | -
Sphinganine 1 phosphate endoplasmic reticular transport (reversible) | (2S,3R)-2-Azaniumyl-3-Hydroxyoctadecyl Phosphate [endoplasmic_reticulum] => (2S,3R)-2-Azaniumyl-3-Hydroxyoctadecyl Phosphate [cytoplasm] | several | - | - | -
Sphinganine intracellular transport | Sphinganine [endoplasmic_reticulum] => Sphinganine [cytoplasm] | several | - | - | -
Sphinganine intracellular transport (reversible) | Sphinganine [cytoplasm] => Sphinganine [endoplasmic_reticulum] | several | - | - | -
Sphingosine intracellular transport | Sphingosine [cytoplasm] => Sphingosine [endoplasmic_reticulum] | several | - | - | -
Sphingosine intracellular transport (reversible) | Sphingosine [endoplasmic_reticulum] => Sphingosine [cytoplasm] | several | - | - | -
Sphingosine-1-phosphate transport | Sphingosine 1-Phosphate [cytoplasm] => Sphingosine 1-Phosphate [endoplasmic_reticulum] | several | - | - | -
Sphingosine-1-phosphate transport (reversible) | Sphingosine 1-Phosphate [endoplasmic_reticulum] => Sphingosine 1-Phosphate [cytoplasm] | several | - | - | -
Glucuronidated compound transport | Testosterone 3-Glucosiduronic Acid [cytoplasm] => Testosterone 3-Glucosiduronic Acid [endoplasmic_reticulum] | several | - | - | -
Glucuronidated compound transport (reversible) | Testosterone 3-Glucosiduronic Acid [endoplasmic_reticulum] => Testosterone 3-Glucosiduronic Acid [cytoplasm] | several | - | - | -
Testosterone intracellular transport | Testosterone [endoplasmic_reticulum] => Testosterone [cytoplasm] | several | - | - | -
Testosterone intracellular transport (reversible) | Testosterone [cytoplasm] => Testosterone [endoplasmic_reticulum] | several | - | - | -
Thromboxane A2 intracellular transport | Thromboxane A2 [cytoplasm] => Thromboxane A2 [endoplasmic_reticulum] | several | - | - | -
Thromboxane A2 intracellular transport (reversible) | Thromboxane A2 [endoplasmic_reticulum] => Thromboxane A2 [cytoplasm] | several | - | - | -
Omega Hydroxy Testosterone Transport | W Hydroxy Testosterone [cytoplasm] => W Hydroxy Testosterone [endoplasmic_reticulum] | several | - | - | -
Omega Hydroxy Testosterone Transport (reversible) | W Hydroxy Testosterone [endoplasmic_reticulum] => W Hydroxy Testosterone [cytoplasm] | several | - | - | -
Lipid, flip-flop intracellular transport | 7Alpha-Hydroxycholest-4-En-3-One [cytoplasm] => 7Alpha-Hydroxycholest-4-En-3-One [endoplasmic_reticulum] | several | - | - | -
Lipid, flip-flop intracellular transport (reversible) | 7Alpha-Hydroxycholest-4-En-3-One [endoplasmic_reticulum] => 7Alpha-Hydroxycholest-4-En-3-One [cytoplasm] | several | - | - | -
Active transport | ATP [endoplasmic_reticulum] + H2O [endoplasmic_reticulum] + 7Alpha-Hydroxycholest-4-En-3-One [endoplasmic_reticulum] => ADP [endoplasmic_reticulum] + H+ [endoplasmic_reticulum] + Orthophosphate [endoplasmic_reticulum] + 7Alpha-Hydroxycholest-4-En-3-One [cytoplasm] | several | - | - | -
Lipid, flip-flop intracellular transport | 7Alpha,12Alpha-Dihydroxycholest-4-En-3-One [cytoplasm] => 7Alpha,12Alpha-Dihydroxycholest-4-En-3-One [endoplasmic_reticulum] | several | - | - | -
Lipid, flip-flop intracellular transport (reversible) | 7Alpha,12Alpha-Dihydroxycholest-4-En-3-One [endoplasmic_reticulum] => 7Alpha,12Alpha-Dihydroxycholest-4-En-3-One [cytoplasm] | several | - | - | -
24 trihydroxy cholesterol transport | (24S)-7Alpha,24-Dihydroxycholesterol [endoplasmic_reticulum] => (24S)-7Alpha,24-Dihydroxycholesterol [cytoplasm] | several | - | - | -
24 trihydroxy cholesterol transport (reversible) | (24S)-7Alpha,24-Dihydroxycholesterol [cytoplasm] => (24S)-7Alpha,24-Dihydroxycholesterol [endoplasmic_reticulum] | several | - | - | -
25 trihydroxy cholesterol transport | 7Alpha,25-Dihydroxycholesterol [endoplasmic_reticulum] => 7Alpha,25-Dihydroxycholesterol [cytoplasm] | several | - | - | -
25 trihydroxy cholesterol transport (reversible) | 7Alpha,25-Dihydroxycholesterol [cytoplasm] => 7Alpha,25-Dihydroxycholesterol [endoplasmic_reticulum] | several | - | - | -
27 trihydroxy cholesterol transport | 7Alpha,27-Dihydroxycholesterol [endoplasmic_reticulum] => 7Alpha,27-Dihydroxycholesterol [cytoplasm] | several | - | - | -
27 trihydroxy cholesterol transport (reversible) | 7Alpha,27-Dihydroxycholesterol [cytoplasm] => 7Alpha,27-Dihydroxycholesterol [endoplasmic_reticulum] | several | - | - | -
Free diffusion | Alpha-D-Ribose 5-Phosphate [cytoplasm] => Alpha-D-Ribose 5-Phosphate [endoplasmic_reticulum] | several | - | - | -
Free diffusion (reversible) | Alpha-D-Ribose 5-Phosphate [endoplasmic_reticulum] => Alpha-D-Ribose 5-Phosphate [cytoplasm] | several | - | - | -
Free diffusion | D-Ribulose 5-Phosphate [cytoplasm] => D-Ribulose 5-Phosphate [endoplasmic_reticulum] | several | - | - | -
Free diffusion (reversible) | D-Ribulose 5-Phosphate [endoplasmic_reticulum] => D-Ribulose 5-Phosphate [cytoplasm] | several | - | - | -
Postulated Transport Reaction | Cytidine 5'-Monophosphate [cytoplasm] => Cytidine 5'-Monophosphate [endoplasmic_reticulum] | several | - | - | -
Postulated Transport Reaction (reversible) | Cytidine 5'-Monophosphate [endoplasmic_reticulum] => Cytidine 5'-Monophosphate [cytoplasm] | several | - | - | -
Postulated transport reaction | N-Acetyl-D-Glucosamine [cytoplasm] => N-Acetyl-D-Glucosamine [endoplasmic_reticulum] | several | - | - | -
Postulated transport reaction (reversible) | N-Acetyl-D-Glucosamine [endoplasmic_reticulum] => N-Acetyl-D-Glucosamine [cytoplasm] | several | - | - | -
Transport Reaction (reversible) | N-Acetyl-D-Glucosamine [endoplasmic_reticulum] => N-Acetyl-D-Glucosamine [lysosome] | several | - | - | -
Transport Reaction | N-Acetyl-D-Glucosamine [lysosome] => N-Acetyl-D-Glucosamine [endoplasmic_reticulum] | several | - | - | -
Active transport | Cholate [cytoplasm] => Cholate [endoplasmic_reticulum] | several | - | - | -
Active transport (reversible) | Cholate [endoplasmic_reticulum] => Cholate [cytoplasm] | several | - | - | -
Postulated transport reaction | Choloyl Coenzyme A [endoplasmic_reticulum] => Choloyl Coenzyme A [cytoplasm] | several | - | - | -
Postulated transport reaction (reversible) | Choloyl Coenzyme A [cytoplasm] => Choloyl Coenzyme A [endoplasmic_reticulum] | several | - | - | -
Facilitated diffusion | Chenodeoxycholate [cytoplasm] => Chenodeoxycholate [endoplasmic_reticulum] | several | - | - | -
Facilitated diffusion (reversible) | Chenodeoxycholate [endoplasmic_reticulum] => Chenodeoxycholate [cytoplasm] | several | - | - | -
Transport reaction | Chenodeoxycholoyl Coenzyme A [endoplasmic_reticulum] => Chenodeoxycholoyl Coenzyme A [cytoplasm] | several | - | - | -
Transport reaction (reversible) | Chenodeoxycholoyl Coenzyme A [cytoplasm] => Chenodeoxycholoyl Coenzyme A [endoplasmic_reticulum] | several | - | - | -
Vesicular transport | Cytidine-5'-Diphosphatecholine [cytoplasm] => Cytidine-5'-Diphosphatecholine [endoplasmic_reticulum] | several | - | - | -
Vesicular transport (reversible) | Cytidine-5'-Diphosphatecholine [endoplasmic_reticulum] => Cytidine-5'-Diphosphatecholine [cytoplasm] | several | - | - | -
Transport reaction | Linoleic Coenzyme A [cytoplasm] => Linoleic Coenzyme A [endoplasmic_reticulum] | several | - | - | -
Transport reaction (reversible) | Linoleic Coenzyme A [endoplasmic_reticulum] => Linoleic Coenzyme A [cytoplasm] | several | - | - | -